One subsystem of Product (YiannisVasilas/Project), a genome-scale metabolic model of an organism or community that the file does not name: 3 reactions and 1 gene.
The model file names no subsystems; reactions are grouped by the subsystem or pathway that their identifiers have in BiGG, VMH, KEGG or MetaCyc, so a group may be only a fragment of its pathway.

1. phytoene dehydrogenase
   NAD + Phytoene <=> H + NADH + Phytofluene  (cytosol)

2. phytoene dehydrogenase
   NAD + Phytofluene <=> H + NADH + zeta-Carotene  (cytosol)

3. phytoene synthase, EC 2.5.1.32, 2.5.1.99
   2 Geranylgeranyldiphosphate => H + Diphosphate + Prephytoenediphosphate  (cytosol)
   Genes: 115_90

Subsystem: Carotenoid biosynthesis